Model specific in Yarrowia lipolytica
Subsystem of Genome-scale model of Yarrowia lipolytica W29 (yhong075-sketch/iyali26_gem), a genome-scale metabolic model of Yarrowia lipolytica. It holds 16 reactions.

1. lipid pseudoreaction (R1371)
   5.6e-05 14-demethyllanosterol + 0.000125 ergosta-5,7,22,24(28)-tetraen-3beta-ol + 1.5e-05 zymosterol + 9.6e-05 episterol + 0.000114 fecosterol + 3.2e-05 lanosterol + 0.0056 ergosterol + 0.000417 complex sphingolipid + 0.001583 1-phosphatidyl-1D-myo-inositol + 0.000812 ergosterol ester + 0.000206 fatty acid + 0.00039 phosphatidyl-L-serine + 0.00288 phosphatidylcholine + 0.000697 phosphatidylethanolamine + 0.000781 triglyceride => lipid  (cytoplasm) Closed in the default model.

2. yeast 5 biomass pseudoreaction (R1372)
   0.00180976 H2O + 8.179e-06 L-glutamate + 1.52593e-06 L-methionine + 1.55645e-06 AMP + 1.09562e-07 dAMP + 1.55645e-06 GMP + 1.52593e-06 CMP + 1.08952e-05 L-alanine + 8.179e-06 L-glutamine + 0.00180976 ATP + 2.04475e-06 UMP + 5.24921e-06 L-aspartate + 9.91857e-06 L-glycine + 7.14137e-07 trehalose + 4.15054e-06 L-arginine + 5.24921e-06 L-asparagine + 7.75174e-06 L-serine + 1.30925e-06 L-cysteine + 7.41604e-08 dCMP + 7.41604e-08 dGMP + 1.09562e-07 dTMP + 1.58392e-05 glycogen + 2.2889e-06 L-histidine + 5.24921e-06 L-isoleucine + 3.93691e-06 L-proline + 6.01218e-06 L-threonine + 8.54523e-07 L-tryptophan + 7.62967e-06 L-leucine + 7.29396e-06 L-lysine + 3.47913e-06 L-phenylalanine + 2.74668e-08 riboflavin + 6.10373e-07 sulphate + 2.94505e-06 L-tyrosine + 7.8433e-06 L-valine + 3.47913e-05 (1-3)-beta-D-glucan + 2.50558e-05 mannan + 3.05187e-05 lipid => 0.00179145 H+_p+1 + 0.00180976 phosphate + 0.00180976 ADP + 3.05187e-05 biomass  (cytoplasm)

3. yeast 6 biomass pseudoreaction (R1387)
   1.1348 (1-6)-beta-D-glucan [endosome] + 59.276 H2O [cytoplasm] + 0.046 AMP [cytoplasm] + 0.0036 dAMP [cytoplasm] + 0.046 GMP [cytoplasm] + 0.0447 CMP [cytoplasm] + 59.276 ATP [cytoplasm] + 0.0599 UMP [cytoplasm] + 0.4588 Ala-tRNA(Ala) [cytoplasm] + 0.0234 trehalose [cytoplasm] + 0.1607 Arg-tRNA(Arg) [cytoplasm] + 0.1017 Asn-tRNA(Asn) [cytoplasm] + 0.2975 Asp-tRNA(Asp) [cytoplasm] + 0.0066 Cys-tRNA(Cys) [cytoplasm] + 0.0024 dCMP [cytoplasm] + 0.0024 dGMP [cytoplasm] + 0.0036 dTMP [cytoplasm] + 0.5185 glycogen [cytoplasm] + 0.1054 Gln-tRNA(Gln) [cytoplasm] + 0.3018 Glu-tRNA(Glu) [cytoplasm] + 0.2904 Gly-tRNA(Gly) [cytoplasm] + 0.0663 His-tRNA(His) [cytoplasm] + 0.1927 Ile-tRNA(Ile) [cytoplasm] + 0.2964 Leu-tRNA(Leu) [cytoplasm] + 0.2862 Lys-tRNA(Lys) [cytoplasm] + 0.0507 Met-tRNA(Met) [cytoplasm] + 0.1339 Phe-tRNA(Phe) [cytoplasm] + 0.1647 Pro-tRNA(Pro) [cytoplasm] + 0.00099 riboflavin [cytoplasm] + 0.1854 Ser-tRNA(Ser) [cytoplasm] + 0.02 sulphate [cytoplasm] + 0.1914 Thr-tRNA(Thr) [cytoplasm] + 0.0284 Trp-tRNA(Trp) [cytoplasm] + 0.102 Tyr-tRNA(Tyr) [cytoplasm] + 0.2646 Val-tRNA(Val) [cytoplasm] + 1.1348 (1-3)-beta-D-glucan [cytoplasm] + 0.8079 mannan [cytoplasm] + lipid [cytoplasm] => 59.305 H+_p+1 [cytoplasm] + 58.7 phosphate [cytoplasm] + 59.276 ADP [cytoplasm] + 0.4588 tRNA(Ala) [cytoplasm] + 0.1607 tRNA(Arg) [cytoplasm] + 0.1017 tRNA(Asn) [cytoplasm] + 0.2975 tRNA(Asp) [cytoplasm] + 0.0066 tRNA(Cys) [cytoplasm] + 0.1054 tRNA(Gln) [cytoplasm] + 0.3018 tRNA(Glu) [cytoplasm] + 0.2904 tRNA(Gly) [cytoplasm] + 0.0663 tRNA(His) [cytoplasm] + 0.1927 tRNA(Ile) [cytoplasm] + 0.2964 tRNA(Leu) [cytoplasm] + 0.2862 tRNA(Lys) [cytoplasm] + 0.0507 tRNA(Met) [cytoplasm] + 0.1339 tRNA(Phe) [cytoplasm] + 0.1647 tRNA(Pro) [cytoplasm] + 0.1854 tRNA(Ser) [cytoplasm] + 0.1914 tRNA(Thr) [cytoplasm] + 0.0284 tRNA(Trp) [cytoplasm] + 0.102 tRNA(Tyr) [cytoplasm] + 0.2646 tRNA(Val) [cytoplasm] + biomass [cytoplasm] Closed in the default model.

4. Amino acid composition (xAMINOACID)
   0.316 L-glutamate + 0.148 L-methionine + 0.388 L-alanine + 0.316 L-glutamine + 0.259 L-aspartate + 0.283 L-glycine + 0.229 L-arginine + 0.259 L-asparagine + 0.269 L-serine + 0.047 L-cysteine + 0.148 L-histidine + 0.21 L-isoleucine + 0.225 L-proline + 0.292 L-threonine + 0.047 L-tryptophan + 0.421 L-leucine + 0.334 L-lysine + 0.229 L-phenylalanine + 0.148 L-tyrosine + 0.292 L-valine => protein  (cytoplasm)

5. xBIOMASS
   86.7881 H2O + 0.0757 AMP + 0.0383 dAMP + 0.093 GMP + 0.0578 CMP + 86.7881 ATP + 0.0623 UMP + 0.0032 trehalose + 0.4068 chitin + 0.0377 dCMP + 0.0377 dGMP + 0.0383 dTMP + 0.4415 (1-3)-beta-D-glucan + 0.1104 mannan + protein + lipids => 86.7881 H+_p+1 + 86.7881 phosphate + 86.7881 ADP + biomass  (cytoplasm)

6. Non-growth associated maintenance (NGAM) (xMAINTENANCE)
   ATP + H2O => phosphate + ADP  (cytoplasm)

7. Acyl-CoAs pool (xPOOL_AC_EM)
   0.472255 oleoyl-CoA + 0.002751 lauroyl-CoA + 0.001834 myristoyl-CoA + 0.17423 palmitoyl-CoA + 0.038514 stearoyl-CoA + 0.182483 linoleoyl-CoA + 0.078933 palmitoleoyl-CoA <=> 0.951 acyl-CoA  (endosomal membrane)

8. Acyl-CoAs pool (xPOOL_AC_LP)
   0.002751 lauroyl-CoA + 0.001834 myristoyl-CoA + 0.17423 palmitoyl-CoA + 0.038514 stearoyl-CoA + 0.472255 oleoyl-CoA + 0.182483 linoleoyl-CoA + 0.078933 palmitoleoyl-CoA <=> 0.951 acyl-CoA  (lipid particle)

9. Acyl-CoAs pool (xPOOL_AC_MM)
   0.472255 oleoyl-CoA + 0.002751 lauroyl-CoA + 0.001834 myristoyl-CoA + 0.17423 palmitoyl-CoA + 0.038514 stearoyl-CoA + 0.182483 linoleoyl-CoA + 0.078933 palmitoleoyl-CoA <=> 0.951 acyl-CoA  (mitochondrial membrane)

10. Fatty acids pool (xPOOL_FA_EM)
   0.003 laurate + 0.002 myristate + 0.19 palmitate + 0.042 stearate + 0.515 oleate + 0.199 linoleate <=> 0.951 fatty acid  (endosomal membrane)

11. Fatty acids pool (xPOOL_FA_EN)
   0.515 oleate + 0.19 palmitate + 0.042 stearate + 0.003 laurate + 0.002 myristate + 0.199 linoleate <=> 0.951 fatty acid  (endosome)

12. Fatty acids pool (xPOOL_FA_LP)
   0.003 laurate + 0.002 myristate + 0.19 palmitate + 0.042 stearate + 0.515 oleate + 0.199 linoleate <=> 0.951 fatty acid  (lipid particle)

13. Lipids pool (xLIPID)
   21.176 ergosterol [cytoplasm] + 0.1 ergosteryl palmitoleate [lipid particle] + 0.305 ergosteryl oleate [lipid particle] + 1.967 phosphatidyl-L-serine [endosomal membrane] + 12.51 triglyceride [lipid particle] + 3.152 fatty acid [lipid particle] + 3.6 1-phosphatidyl-1D-myo-inositol [endosomal membrane] + 0.842 cardiolipin [mitochondrial membrane] + 10.101 phosphatidylethanolamine [lipid particle] + 14.24 phosphatidylcholine [lipid particle] + 3.399 phosphatidate [lipid particle] => 1000 lipids [cytoplasm]

14. Fatty acids pool (xPOOL_FA_MI)
   0.003 laurate + 0.002 myristate + 0.19 palmitate + 0.042 stearate + 0.515 oleate + 0.199 linoleate <=> 0.951 fatty acid  (mitochondria)

15. Fatty acids pool (xPOOL_FA_MM)
   0.19 palmitate + 0.042 stearate + 0.003 laurate + 0.002 myristate + 0.515 oleate + 0.199 linoleate <=> 0.951 fatty acid  (mitochondrial membrane)

Boundary reactions, cytoplasm, leaves the system: biomass.